De Novo Triacylglycerol Biosynthesis TG(8:0/14:0/i-19:0) (SMP0106405, PW107446)

Organism: Rattus norvegicus
Category: Metabolic

Summary
A triglyceride (TG, triacylglycerol, TAG, or triacylglyceride) is an ester derived from glycerol and three fatty acids. Triglycerides are the main constituents of body fat in humans and other animals, as well as vegetable fat. They are also present in the blood to enable the bidirectional transference of adipose fat and blood glucose from the liver, and are a major component of human skin oils (Wikipedia). De novo biosynthesis of triglycerides is also known as the phosphatidic acid pathway, and it is mainly associated with the liver and adipose tissue. All membrane-localized enzymes are coloured dark green in the image. First, dihydroxyacetone phosphate (or glycerone phosphate) from glycolysis is used by the cytosolic enzyme glycerol-3-phosphate dehydrogenase [NAD(+)] to synthesize sn-glycerol 3-phosphate. Second, the mitochondrial outer membrane enzyme glycerol-3-phosphate acyltransferase esterifies an acyl-group to the sn-1 position of sn-glycerol 3-phosphate to form 1-acyl-sn-glycerol 3-phosphate (lysophosphatidic acid or LPA). The next three steps are localized to the endoplasmic reticulum membrane. The enzyme 1-acyl-sn-glycerol-3-phosphate acyltransferase converts LPA into phosphatidic acid (1,2-diacyl-sn-glycerol 3-phosphate) by esterifying an acyl-group to the sn-2 position of the glycerol backbone. Next, magnesium-dependent phosphatidate phosphatase catalyzes the conversion of phosphatidic acid into diacylglycerol. Last, the enzyme diacylglycerol O-acyltransferase synthesizes triacylglycerol from diacylglycerol and a fatty acyl-CoA.

Reactions and transport
1. NADH + Dihydroxyacetone phosphate + Hydrogen Ion => NAD + Glycerol 3-phosphate; catalyst: Glycerol-3-phosphate dehydrogenase [NAD(+)], cytoplasmic (Gpd1l)
2. Octanoyl-CoA + Glycerol 3-phosphate => Coenzyme A + LPA(8:0/0:0); catalyst: Glycerol-3-phosphate acyltransferase 2, mitochondrial (Gpat2)
3. Transport: LPA(8:0/0:0) [Mitochondrial Outer Membrane] => LPA(8:0/0:0) [Endoplasmic Reticulum Membrane]
4. LPA(8:0/0:0) + Tetradecanoyl-CoA => Coenzyme A + PA(8:0/14:0); catalyst: 1-acylglycerol-3-phosphate O-acyltransferase 1
5. Water + PA(8:0/14:0) => DG(8:0/14:0/0:0) + Phosphate; catalyst: Lipin 2
6. Isononadecanoyl-CoA + DG(8:0/14:0/0:0) => Coenzyme A + TG(8:0/14:0/i-19:0); catalyst: Diacylglycerol O-acyltransferase (Dgat1)

Linked pathways
Glycolysis via Dihydroxyacetone phosphate

Proteins
Glycerol-3-phosphate dehydrogenase [NAD(+)] (Gpd1l, D3ZAP9); Glycerol-3-phosphate acyltransferase 2, mitochondrial (Gpat2, D3ZI76); 1-acylglycerol-3-phosphate O-acyltransferase 1; Lipin 2; Diacylglycerol O-acyltransferase 1 (Dgat1, Q9ERM3)

Metabolites
Coenzyme A; DG(8:0/14:0/0:0); Dihydroxyacetone phosphate; Glycerol 3-phosphate; Hydrogen Ion; Isononadecanoyl-CoA; LPA(8:0/0:0); NAD; NADH; Octanoyl-CoA; PA(8:0/14:0); Phosphate; TG(8:0/14:0/i-19:0); Tetradecanoyl-CoA; Water